A KEGG organism pathway
Organism: Limnohabitans sp. INBF002 (Prokaryotes > Bacteria > Betaproteobacteria > Limnohabitans)
Genes are placed on KEGG's reference pathway by orthology. The organism may not use every step.
Only part of this genome's gene assignments is listed here.

## Reactions
(R)-2-Methylmalate <=> 2-Methylmaleate. (R)-2-Methylmalate <=> 2-Methylmaleate + H2O (R03896, EC 4.2.1.35). Catalysed by 3-isopropylmalate/(R)-2-methylmalate dehydratase large subunit: leuC (LINBF2_05260); 3-isopropylmalate/(R)-2-methylmalate dehydratase small subunit: leuD (LINBF2_05240).
2-Methylmaleate <=> D-erythro-3-Methylmalate. 2-Methylmaleate + H2O <=> D-erythro-3-Methylmalate (R03898, EC 4.2.1.35). Catalysed by 3-isopropylmalate/(R)-2-methylmalate dehydratase large subunit: leuC; 3-isopropylmalate/(R)-2-methylmalate dehydratase small subunit: leuD.
Pyruvate => (S)-2-Acetolactate. (S)-2-Acetolactate + CO2 <=> 2 Pyruvate (R00226, EC 2.2.1.6). Catalysed by acetolactate synthase I/II/III large subunit: ilvI (LINBF2_13970); acetolactate synthase I/III small subunit: ilvH (LINBF2_13960).
Itaconate <=> Itaconyl-CoA. ATP + Itaconate + CoA <=> ADP + Orthophosphate + Itaconyl-CoA (R02404, EC 6.2.1.5). Catalysed by succinyl-CoA synthetase alpha subunit: sucD (LINBF2_25080); succinyl-CoA synthetase beta subunit: sucC (LINBF2_25090).

This pathway is C5-Branched dibasic acid metabolism - Limnohabitans sp. INBF002.
KEGG pathway limi00660
Class: Metabolism > Carbohydrate metabolism
